One subsystem of csv_conversion (SystemsBioinformatics/cbmpy), a genome-scale metabolic model of an organism or community that the file does not name: 3 reactions.
The model file names no subsystems; reactions are grouped by the subsystem or pathway that their identifiers have in BiGG, VMH, KEGG or MetaCyc, so a group may be only a fragment of its pathway.

reaction | equation | compartment | EC | gene rule | PMID
phosphoribosylaminoimidazole carboxylase | 5-amino-1-(5-phospho-D-ribosyl)imidazole + CO2 -> 5-amino-1-(5-phospho-D-ribosyl)imidazole-4-carboxylate + H+ | cytosol | - | - | -
phosphoribosylaminoimidazolesuccinocarboxamide synthase | 5-amino-1-(5-phospho-D-ribosyl)imidazole-4-carboxylate + L-Aspartate + ATP C10H12N5O13P3 <-> (S)-2-[5-Amino-1-(5-phospho-D-ribosyl)imidazole-4-carboxamido]succinate + ADP C10H12N5O10P2 + H+ + Phosphate | cytosol | - | - | -
phosphoribosylglycinamide synthetase | ATP C10H12N5O13P3 + Glycine + 5-Phospho-beta-D-ribosylamine -> ADP C10H12N5O10P2 + N1-(5-Phospho-D-ribosyl)glycinamide + H+ + Phosphate | cytosol | - | - | -

Subsystem: Purine synthesis